One subsystem of 322095.118 (emmamglass/ProbioticsAndWomensHealth), a genome-scale metabolic model of Porphyromonas somerae: 6 reactions and 12 genes.
The model file names no subsystems; reactions are grouped by the subsystem or pathway that their identifiers have in BiGG, VMH, KEGG or MetaCyc, so a group may be only a fragment of its pathway.
Identifiers like pcag:NCTC12856_01394 are KEGG genes, often of other species, which seem to stand in for this genome's matching genes.

- ATP + Pyruvate + H2CO3 → ADP + Phosphate + Oxaloacetate + H+ in the cytosol. Pyruvic Carboxylase (EC 6.4.1.1), encoded by pcag:NCTC12856_01394 or crx:CRECT_0496.
- NAD + L-Malate ⇌ NADH + Oxaloacetate + H+ in the cytosol. Malate Dehydrogenase (Nad) (EC 1.1.1.299, 1.1.1.37), encoded by pcag:NCTC12856_00815 or pcag:NCTC12856_00676.
- Citrate ⇌ H2O + cis-Aconitate in the cytosol. Aconitate Hydratase (EC 4.2.1.3, 4.2.1.4), encoded by hyf:DTO96_101282.
- cis-Aconitate + H2O ⇌ Isocitrate in the cytosol. Aconitate Hydratase, Cytoplasmic, Putative / Citrate Hydro-Lyase/Aconitase, Putative (EC 4.2.1.3), encoded by hyf:DTO96_101282.
- Succinate + Q ⇌ Fumarate + QH2 in the cytosol. Complex_II (EC 1.3.5.1), encoded by caba:SBC2_75270 or psac:PSM36_3248 or pcag:NCTC12856_00289 or pcag:NCTC12856_00288.
- L-Malate ⇌ H2O + Fumarate in the cytosol. Fumarate Hydratase (EC 4.2.1.2), encoded by pcag:NCTC12856_01657 or pit:PIN17_0471 or toh:BCB71_00010.

Genes: pcag:NCTC12856_01394, crx:CRECT_0496, hyf:DTO96_101282, caba:SBC2_75270, psac:PSM36_3248, pcag:NCTC12856_00289, pcag:NCTC12856_00288, pcag:NCTC12856_01657, pit:PIN17_0471, toh:BCB71_00010, pcag:NCTC12856_00815, pcag:NCTC12856_00676

Subsystem: Citrate cycle (TCA cycle)